One subsystem of ModelinRefCondition_pgp161_c (bgoli/cbmpy-dev), a genome-scale metabolic model of an organism or community that the file does not name: 30 reactions.
The model file names no subsystems; reactions are grouped by the subsystem or pathway that their identifiers have in BiGG, VMH, KEGG or MetaCyc, so a group may be only a fragment of its pathway.

reaction | equation | compartment | EC | gene rule | PMID
stearoyl-CoA desaturase (delta-9 desaturase) | 2 H+ + O2 + Octadecanoyl-ACP (n-C18_0ACP) + 2 Reduced ferredoxin -> 2 H2O + cis-octadec-9-enoyl-[acyl-carrier protein] (n-C18_1) + 2 Oxidized ferredoxin | cytosol | - | - | -
glycerol-3-phosphate acyltransferase (C18_1) | cis-octadec-9-enoyl-[acyl-carrier protein] (n-C18_1) + Glycerol 3-phosphate -> acyl carrier protein + 1-octadec-9-enoyl-sn-glycerol 3-phosphate | cytosol | - | - | -
1-octadec-enoyl-sn-glycerol 3-phosphate O-acyltransferase (n-C18_1) | 1-octadec-9-enoyl-sn-glycerol 3-phosphate + cis-octadec-9-enoyl-[acyl-carrier protein] (n-C18_1) -> acyl carrier protein + 1,2-dioctadec-9-enoyl-sn-glycerol 3-phosphate | cytosol | - | - | -
CDP-diacylglycerol synthetase (n-C18_1) | H+ + 1,2-dioctadec-9-enoyl-sn-glycerol 3-phosphate + CTP -> Diphosphate + CDP-1,2-dioctadec-9-enoylglycerol | cytosol | - | - | -
Phosphatidylglycerol synthase (n-C18_1) | CDP-1,2-dioctadec-9-enoylglycerol + Glycerol 3-phosphate -> H+ + CMP + Phosphatidylglycerophosphate (dioctadec-9-enoyl, n-C18_1) | cytosol | - | - | -
phosphatidylglycerol phosphate phosphatase (n-C18_1) | H2O + Phosphatidylglycerophosphate (dioctadec-9-enoyl, n-C18_1) -> Phosphate + Phosphatidylglycerol (dioctadec-9-enoyl, n-C18_1) | cytosol | - | - | -
stearoyl-CoA desaturase (delta-12 desaturase) | 2 H+ + O2 + cis-octadec-9-enoyl-[acyl-carrier protein] (n-C18_1) + 2 Reduced ferredoxin -> 2 H2O + linoleoyl-ACP (n-C18_2ACP) + 2 Oxidized ferredoxin | cytosol | - | - | -
stearoyl-CoA desaturase (delta-6 desaturase) | 2 H+ + O2 + linoleoyl-ACP (n-C18_2ACP) + 2 Reduced ferredoxin -> 2 H2O + G-linolenoilACP + 2 Oxidized ferredoxin | cytosol | - | - | -
1-octadec-enoyl-sn-glycerol 3-phosphate O-acyltransferase (n-C18_3) | 1-octadec-6-9-12trienoyl-sn-glycerol 3-phosphate + G-linolenoilACP -> acyl carrier protein + 1,2-dioctadec-6-9-12-trienoyl-sn-glycerol 3-phosphate | cytosol | - | - | -
CDP-diacylglycerol synthetase (n-C18_3) | H+ + 1,2-dioctadec-6-9-12-trienoyl-sn-glycerol 3-phosphate + CTP -> Diphosphate + CDP-1,2-dioctadec-6-9-12-trienoylglycerol | cytosol | - | - | -
Phosphatidylglycerol synthase (n-C18_3) | CDP-1,2-dioctadec-6-9-12-trienoylglycerol + Glycerol 3-phosphate -> H+ + CMP + Phosphatidylglycerophosphate (dioctadec-6-9-12-trienoyl, n-C18_3) | cytosol | - | - | -
phosphatidylglycerol phosphate phosphatase (n-C18_3) | H2O + Phosphatidylglycerophosphate (dioctadec-6-9-12-trienoyl, n-C18_3) -> Phosphate + Phosphatidylglycerol (dioctadec-6-9-12-trienoyl, n-C18_3) | cytosol | - | - | -
glycerol-3-phosphate acyltransferase (C18_4) | G-linolenoilACP + Glycerol 3-phosphate -> acyl carrier protein + 1-octadec-6-9-12trienoyl-sn-glycerol 3-phosphate | cytosol | - | - | -
1-octadec-enoyl-sn-glycerol 3-phosphate O-acyltransferase (n-C18_2) | 1-octadec-9-12-dienoyl-sn-glycerol 3-phosphate + linoleoyl-ACP (n-C18_2ACP) -> acyl carrier protein + 1,2-dioctadec-9-12-dienoyl-sn-glycerol 3-phosphate | cytosol | - | - | -
CDP-diacylglycerol synthetase (n-C18_2) | H+ + 1,2-dioctadec-9-12-dienoyl-sn-glycerol 3-phosphate + CTP -> Diphosphate + CDP-1,2-dioctadec-9-12-dienoylglycerol | cytosol | - | - | -
Phosphatidylglycerol synthase (n-C18_2) | CDP-1,2-dioctadec-9-12-dienoylglycerol + Glycerol 3-phosphate -> H+ + CMP + Phosphatidylglycerophosphate (dioctadec-9-12-dienoyl, n-C18_2) | cytosol | - | - | -
phosphatidylglycerol phosphate phosphatase (n-C18_2) | H2O + Phosphatidylglycerophosphate (dioctadec-9-12-dienoyl, n-C18_2) -> Phosphate + Phosphatidylglycerol (dioctadec-9-12-dienoyl, n-C18_2) | cytosol | - | - | -
stearoyl-CoA desaturase (delta-15 desaturase) | 2 H+ + O2 + linoleoyl-ACP (n-C18_2ACP) + 2 Reduced ferredoxin -> 2 H2O + 2 Oxidized ferredoxin + A-lineloyl-ACP (n-C18_3ACP) | cytosol | - | - | -
glycerol-3-phosphate acyltransferase (C18_3) | A-lineloyl-ACP (n-C18_3ACP) + Glycerol 3-phosphate -> acyl carrier protein + 1-octadec-9-12-15-trienoyl-sn-glycerol 3-phosphate | cytosol | - | - | -
1-octadec-enoyl-sn-glycerol 3-phosphate O-acyltransferase (n-C18_3) | A-lineloyl-ACP (n-C18_3ACP) + 1-octadec-9-12-15-trienoyl-sn-glycerol 3-phosphate -> acyl carrier protein + 1,2-dioctadec-9-12-15-trienoyl-sn-glycerol 3-phosphate | cytosol | - | - | -
CDP-diacylglycerol synthetase (n-C18_3) | H+ + 1,2-dioctadec-9-12-15-trienoyl-sn-glycerol 3-phosphate + CTP -> Diphosphate + CDP-1,2-dioctadec-9-12-15-trienoylglycerol | cytosol | - | - | -
Phosphatidylglycerol synthase (n-C18_3) | CDP-1,2-dioctadec-9-12-15-trienoylglycerol + Glycerol 3-phosphate -> H+ + CMP + Phosphatidylglycerophosphate (dioctadec-9-12-15-trienoyl, n-C18_3) | cytosol | - | - | -
phosphatidylglycerol phosphate phosphatase (n-C18_3) | H2O + Phosphatidylglycerophosphate (dioctadec-9-12-15-trienoyl, n-C18_3) -> Phosphate + Phosphatidylglycerol (dioctadec-9-12-15-trienoyl, n-C18_3) | cytosol | - | - | -
stearoyl-CoA desaturase (delta-6 desaturase) | 2 H+ + O2 + 2 Reduced ferredoxin + A-lineloyl-ACP (n-C18_3ACP) -> 2 H2O + OctadecatetraenoilACP + 2 Oxidized ferredoxin | cytosol | - | - | -
glycerol-3-phosphate acyltransferase (C18_3) | OctadecatetraenoilACP + Glycerol 3-phosphate -> acyl carrier protein + 1-octadec-6-9-12-15-tetraenoyl-sn-glycerol 3-phosphate | cytosol | - | - | -
1-octadec-enoyl-sn-glycerol 3-phosphate O-acyltransferase (n-C18_4) | 1-octadec-6-9-12-15-tetraenoyl-sn-glycerol 3-phosphate + OctadecatetraenoilACP -> acyl carrier protein + 1,2-dioctadec-6-9-12-15-tetraenoyl-sn-glycerol 3-phosphate | cytosol | - | - | -
CDP-diacylglycerol synthetase (n-C18_4) | H+ + 1,2-dioctadec-6-9-12-15-tetraenoyl-sn-glycerol 3-phosphate + CTP -> Diphosphate + CDP-1,2-dioctadec-6-9-12-15-tetraenoylglycerol | cytosol | - | - | -
Phosphatidylglycerol synthase (n-C18_4) | CDP-1,2-dioctadec-6-9-12-15-tetraenoylglycerol + Glycerol 3-phosphate -> H+ + CMP + Phosphatidylglycerophosphate (dioctadec-6-9-12-15-tetraenoyl, n-C18_4) | cytosol | - | - | -
phosphatidylglycerol phosphate phosphatase (n-C18_4) | H2O + Phosphatidylglycerophosphate (dioctadec-6-9-12-15-tetraenoyl, n-C18_4) -> Phosphate + Phosphatidylglycerol (dioctadec-6-9-12-15-tetraenoyl, n-C18_4) | cytosol | - | - | -
glycerol-3-phosphate acyltransferase (C18_2) | linoleoyl-ACP (n-C18_2ACP) + Glycerol 3-phosphate -> acyl carrier protein + 1-octadec-9-12-dienoyl-sn-glycerol 3-phosphate | cytosol | - | - | -

Subsystem: Fatty acid biosynthesis